glucose degradation (oxidative) in an organism or community that the file does not name
Subsystem of bin_084 (David-Lee86/min-com-choc), a genome-scale metabolic model of an organism or community that the file does not name. It holds 5 reactions and 5 genes.

1. D-glucose:ubiquinone oxidoreductase
   a ubiquinone [cytosol] + D-glucopyranose [extracellular] → a ubiquinol [cytosol] + D-glucono-1,5-lactone [extracellular]
   Genes: (bin_084_contig2_69396_70955_+) or (bin_084_contig2_68575_69357_+)

2. D-Glucono-1,5-lactone lactonohydrolase
   D-glucono-1,5-lactone + H2O → H+ + D-gluconate  (cytosol)

3. 2-ketogluconate reductase
   D-gluconate + an oxidized electron carrier → 2-keto-D-gluconate + a reduced two electron carrier  (cytosol)
   Genes: (bin_084_contig2_88370_88768_+) or (bin_084_contig2_87567_88076_+) or (bin_084_contig2_88743_90092_+)

4. ATP:2-dehydro-D-gluconate 6-phosphate
   2-keto-D-gluconate + ATP → H+ + 2-dehydro-6-phospho-D-gluconate + ADP  (cytosol)

5. 6-Phospho-2-dehydro-D-gluconate:NAD+ 2-oxidoreductase
   2-dehydro-6-phospho-D-gluconate + NAD(P)H + H+ → D-gluconate 6-phosphate + NAD(P)+  (cytosol)